Model Exported from COBRA Toolbox (emilpaulitz/PCM): IMP synthesis
Organism: an organism or community that the file does not name
6 reactions and 9 genes.

1. AICAR transformylase (AICARTf_h), EC 2.1.2.3
   10-Formyltetrahydrofolate + 5-amino-1-(5-phospho-D-ribosyl)imidazole-4-carboxamide => 5,6,7,8-Tetrahydrofolate + 5-Formamidoimidazole-4-carboxamide ribotide  (chloroplast)
   Genes: LOC117845991 or LOC117862021 or lcl_NC_048264.1_prot_XP_034582978.1_3470 or lcl_NC_048268.1_prot_XP_034601421.1_305 or lcl_NC_048268.1_prot_XP_034601422.1_304

2. FGAM_L-glutamate amido-ligase (FGAMAL_h), EC 6.3.5.3
   H2O, water + Adenosine 5-triphosphate + Glutamine + 5-phosphoribosyl-formylglycinamide => Adenosine 5-diphosphate + Orthophosphate + Glutamate + H+, proton + 5-phosphoribosyl-N-formyl glycineamidine  (chloroplast)

3. 2-Formamido-5-phospo-ribosyl acetamide cyclo-ligase (FPAL_h), EC 6.3.3.1
   Adenosine 5-triphosphate + 5-phosphoribosyl-N-formyl glycineamidine => Adenosine 5-diphosphate + Orthophosphate + H+, proton + 5-Aminoimidazole ribonucleotide  (chloroplast)
   Genes: LOC117850845

4. PIMCAR carboxy-lyase (PIMCARCL_h), EC 4.1.1.21
   CO2, carbon dioxide + 5-Aminoimidazole ribonucleotide => H+, proton + 5-amino-1-(5-phosphonato-D-ribosyl)imidazolium-4-carboxylate  (chloroplast)
   Genes: LOC117857790

5. SAICAR synthetase (SAICARS_h), EC 6.3.2.6
   Adenosine 5-triphosphate + Aspartate + 5-amino-1-(5-phosphonato-D-ribosyl)imidazolium-4-carboxylate => Adenosine 5-diphosphate + Orthophosphate + 2 H+, proton + (2S)-2-[5-amino-1-(5-O-phosphonato-beta-D-ribosyl)imidazole-4-carboxamido]succinate  (chloroplast)
   Genes: LOC117845369

6. PRAM_GAR lygase (PRAGL_h), EC 6.3.4.13
   Adenosine 5-triphosphate + Glycine + 5-phospho-beta-D-ribosylaminium => Adenosine 5-diphosphate + Orthophosphate + H+, proton + 5-phosphoribosylglycineamide  (chloroplast)
   Genes: LOC117866714